# Cardiolipin Biosynthesis CL(8:0/11:0/a-17:0/i-22:0) (SMP0306893)

Organism: Mus musculus
Category: Metabolite Pathway / Metabolic

## Summary
Cardiolipin (CL) is an important component of the inner mitochondrial membrane where it constitutes about 20% of the total lipid composition. It is essential for the optimal function of numerous enzymes that are involved in mitochondrial energy metabolism (Wikipedia). Cardiolipin biosynthesis occurs mainly in the mitochondria, but there also exists an alternative synthesis route for CDP-diacylglycerol that takes place in the endoplasmic reticulum. This second route may supplement this pathway. All membrane-localized enzymes are coloured dark green in the image. First, dihydroxyacetone phosphate (or glycerone phosphate) from glycolysis is used by the cytosolic enzyme glycerol-3-phosphate dehydrogenase [NAD(+)] to synthesize sn-glycerol 3-phosphate. Second, the mitochondrial outer membrane enzyme glycerol-3-phosphate acyltransferase esterifies an acyl-group to the sn-1 position of sn-glycerol 3-phosphate to form 1-acyl-sn-glycerol 3-phosphate (lysophosphatidic acid or LPA). Third, the enzyme 1-acyl-sn-glycerol-3-phosphate acyltransferase converts LPA into phosphatidic acid (PA or 1,2-diacyl-sn-glycerol 3-phosphate) by esterifying an acyl-group to the sn-2 position of the glycerol backbone. PA is then transferred to the inner mitochondrial membrane to continue cardiolipin synthesis. Fourth, magnesium-dependent phosphatidate cytidylyltransferase catalyzes the conversion of PA into CDP-diacylglycerol. Fifth, CDP-diacylglycerol--glycerol-3-phosphate 3-phosphatidyltransferase synthesizes phosphatidylglycerophosphate (PGP). Sixth, phosphatidylglycerophosphatase and protein-tyrosine phosphatase dephosphorylates PGP to form phosphatidylglycerol (PG). Last, cardiolipin synthase catalyzes the synthesis of cardiolipin by transferring a phosphatidyl group from a second CDP-diacylglycerol to PG. It requires a divalent metal cation cofactor.

## References
PMID 3027100, PMID 3755721, PMID 3015943, PMID 1721057, PMID 16682971, PMID 16141072